Reactions with no subsystem in Odoribacter splanchnicus DSM 20712 (part 1 of 2)
Subsystem of KBase model GCF_000190535.1, a genome-scale metabolic model of Odoribacter splanchnicus DSM 20712. It holds 198 reactions and 175 genes.

reaction | equation | compartment | EC | gene rule | PMID
rxn05250_c0: FACOAL160(ISO) | ATP + CoA + fa6 -> PPi + AMP + fa6coa | cytosol | 6.2.1.3 | ODOSP_RS04915 and ODOSP_RS06495 and ODOSP_RS04835 and ODOSP_RS06490 and ODOSP_RS14625 and ODOSP_RS02620 | -
rxn05456_c0: 14-methyl-pentadecanoyl-ACP:[acyl-carrier-protein] transferase | CoA + 2 H+ + 14-methyl-pentadecanoyl-ACP <-> fa6coa + ACP | cytosol | 2.3.1.0 | ODOSP_RS17710 and ODOSP_RS15065 | -
rxn05457_c0: [Acyl-carrier-protein] acetyltransferase | CoA + Myristoyl-ACP <-> Myristoyl-CoA + ACP | cytosol | - | ODOSP_RS17710 and ODOSP_RS15065 | -
rxn05459_c0: stearyl-ACP:[acyl-carrier-protein] transferase | CoA + H+ + Octodecanoyl-ACP <-> strcoa + ACP | cytosol | 2.3.1.3 | ODOSP_RS17710 and ODOSP_RS15065 | -
rxn10213_c0: stearoyl-1-acylglycerol-3-phosphate O-acyltransferase | H+ + strcoa + 1-octadecanoyl-sn-glycerol 3-phosphate -> CoA + 1,2-dioctadecanoyl-sn-glycerol 3-phosphate | cytosol | 2.3.1.51 | - | -
rxn05453_c0: 13-methyl-tetra-decanoyl-ACP:[acyl-carrier-protein] transferase | CoA + 2 H+ + 13-methyl-tetra-decanoyl-ACP <-> fa3coa + ACP | cytosol | 2.3.1.0 | ODOSP_RS17710 and ODOSP_RS15065 | -
rxn05358_c0: 2-methylbutanoyl-CoA:[acyl-carrier-protein] transferase | 2-Methylbutyryl-CoA + ACP <-> CoA + H+ + 2-methylbutyryl-ACP | cytosol | 2.3.1.0 | ODOSP_RS17710 and ODOSP_RS15065 | -
rxn05359_c0: 4-methyl-3-oxo-hexanoyl-ACP:malonyl-[acyl-carrier-protein] C-acyltransferase (decarboxylating) | Malonyl-acyl-carrierprotein- + 2-methylbutyryl-ACP -> CO2 + ACP + 4-methyl-3-oxo-hexanoyl-ACP | cytosol | 2.3.1.0 | ODOSP_RS14945 and ODOSP_RS12660 and ODOSP_RS04440 and ODOSP_RS15095 and ODOSP_RS04845 | -
rxn05408_c0: 2-methylpropionyl-CoA:[acyl-carrier-protein] transferase | Isobutyryl-CoA + ACP <-> CoA + H+ + isobutyryl-ACP | cytosol | 2.3.1.0 | ODOSP_RS17710 and ODOSP_RS15065 | -
rxn05409_c0: 2-methylpropionyl-ACP:malonyl-[acyl-carrier-protein] C-acyltransferase (decarboxylating) | Malonyl-acyl-carrierprotein- + isobutyryl-ACP -> CO2 + ACP + 4-methyl-3-oxo-pentanoyl-ACP | cytosol | 2.3.1.0 | ODOSP_RS14945 and ODOSP_RS12660 and ODOSP_RS04440 and ODOSP_RS15095 and ODOSP_RS04845 | -
rxn05452_c0: 14-methyl-hexa-decanoyl-ACP:[acyl-carrier-protein] transferase | CoA + 2 H+ + 14-methyl-hexa-decanoyl-ACP <-> fa12coa + ACP | cytosol | 2.3.1.0 | ODOSP_RS17710 and ODOSP_RS15065 | -
rxn10206_c0: anteisoheptadecanoyl-glycerol-3-phosphate O-acyltransferase | Glycerol-3-phosphate + fa12coa -> CoA + 1-anteisoheptadecanoyl-sn-glycerol 3-phosphate | cytosol | 2.3.1.15 | - | -
rxn10215_c0: anteisoheptadecanoyl-1-acylglycerol-3-phosphate O-acyltransferase | fa12coa + 1-anteisoheptadecanoyl-sn-glycerol 3-phosphate -> CoA + H+ + 1,2-dianteisoheptadecanoyl-sn-glycerol 3-phosphate | cytosol | 2.3.1.51 | - | -
rxn10254_c0: anteisoheptadecanoyl-Diacylglycerol kinase | ATP + 1,2-Dianteisoheptadecanoyl-sn-glycerol <-> ADP + 1,2-dianteisoheptadecanoyl-sn-glycerol 3-phosphate | cytosol | 2.7.1.107 | ODOSP_RS07830 | -
rxn10221_c0: anteisoheptadecanoyl-phosphatidate cytidylyltransferase | CTP + 1,2-dianteisoheptadecanoyl-sn-glycerol 3-phosphate <-> PPi + H+ + CDP-1,2-dianteisoheptadecanoylglycerol | cytosol | 2.7.7.41 | ODOSP_RS02505 | -
rxn10227_c0: anteisoheptadecanoyl-CDPdiacylglycerol-serine O-phosphatidyltransferase | L-Serine + CDP-1,2-dianteisoheptadecanoylglycerol -> CMP + 2 H+ + Dianteisoheptadecanoylphosphatidylserine | cytosol | 2.7.8.8 | ODOSP_RS15725 | -
rxn10233_c0: anteisoheptadecanoyl-phosphatidylserine decarboxylase | 2 H+ + Dianteisoheptadecanoylphosphatidylserine <-> CO2 + Dianteisoheptadecanoylphosphatidylethanolamine | cytosol | 4.1.1.65 | ODOSP_RS02500 | -
bio1_biomass: GramNegativeBiomass auto biomass | 35.5403 H2O + 40.1102 ATP + 0.00309647 NAD + 0.00309647 NADP + 0.00309647 CoA + 0.00309647 FAD + 0.00309647 Pyridoxal phosphate + 0.00309647 S-Adenosyl-L-methionine + 0.219088 L-Glutamate + 0.00309647 Heme + 0.00309647 Mn2+ + 0.50987 Glycine + 0.00309647 Zn2+ + 0.427934 L-Alanine + 0.135407 GTP + 0.285438 L-Lysine + 0.200831 L-Aspartate + 0.00309647 GSH + 0.00309647 Sulfate + 0.246697 L-Arginine + 0.0841036 CTP + 0.219088 L-Glutamine + 0.179456 L-Serine + 0.00309647 TPP + 0.00309647 Cu2+ + 0.127801 L-Methionine + 0.0908319 UTP + 0.00309647 Ca2+ + 0.0472019 L-Tryptophan + 0.154519 L-Phenylalanine + 0.120677 L-Tyrosine + 0.0761465 L-Cysteine + 0.00309647 Tetrahydrofolate + 0.00309647 Cl- + 0.375389 L-Leucine + 0.0181366 dATP + 0.00309647 Putrescine + 0.0792636 L-Histidine + 0.184355 L-Proline + 0.200831 L-Asparagine + 0.00309647 Co2+ + 0.352233 L-Valine + 0.211073 L-Threonine + 0.00309647 Calomide + 0.00309647 10-Formyltetrahydrofolate + 0.00309647 K+ + 0.00309647 Riboflavin + 0.0139069 dGTP + 0.00309647 Mg + 0.00309647 Spermidine + 0.241799 L-Isoleucine + 0.00309647 5-Methyltetrahydrofolate + 0.0139069 dCTP + 0.0181366 TTP + 0.00309647 Siroheme + 0.0250106 Bactoprenyl diphosphate + 0.00309647 Fe2+ + 0.00309647 fe3 + 0.00309647 ACP + 0.00309647 2-Demethylmenaquinone 8 + 0.0250106 core oligosaccharide lipid A + 0.00309647 Menaquinone 8 + 0.010648 phosphatidylethanolamine dioctadecanoyl + 0.010648 Phosphatidylglycerol dioctadecanoyl + 0.00309647 Ubiquinone-8 + 0.0250106 Peptidoglycan polymer (n subunits) + 0.010648 Diisoheptadecanoylphosphatidylethanolamine + 0.010648 Dianteisoheptadecanoylphosphatidylethanolamine + 0.010648 Diisoheptadecanoylphosphatidylglycerol + 0.010648 Dianteisoheptadecanoylphosphatidylglycerol + 0.010648 Stearoylcardiolipin (B. subtilis) + 0.010648 Isoheptadecanoylcardiolipin (B. subtilis) + 0.010648 Anteisoheptadecanoylcardiolipin (B. subtilis) + Protein biosynthesis + DNA replication + RNA transcription -> 40 ADP + 39.9969 Phosphate + 0.484605 PPi + 40 H+ + 0.00309647 Dimethylbenzimidazole + 0.00309647 Cobinamide + Biomass + 0.00309647 apo-ACP + 0.0250106 Peptidoglycan polymer (n-1 subunits) | cytosol | - | - | -
rxn10199_c0: Peptidoglycan subunit synthesis | Undecaprenyl-diphospho-N-acetylmuramoyl--N-acetylglucosamine-L-ala-D-glu-meso-2-6-diaminopimeloyl-D-ala-D-ala + Peptidoglycan polymer (n-1 subunits) <-> Bactoprenyl diphosphate + Peptidoglycan polymer (n subunits) | cytosol | - | ODOSP_RS07850 and ODOSP_RS04390 | -
rxn10260_c0: anteisoheptadecanoyl-CDPdiacylglycerol:sn-glycerol-3-phosphate 3-phosphatidyltransferase | Glycerol-3-phosphate + CDP-1,2-dianteisoheptadecanoylglycerol -> CMP + Dianteisoheptadecanoylphosphatidylglycerophosphate | cytosol | 2.7.8.5 | - | -
rxn10266_c0: anteisoheptadecanoyl-Phosphatidylglycerophosphate phosphohydrolase | H2O + Dianteisoheptadecanoylphosphatidylglycerophosphate -> Phosphate + H+ + Dianteisoheptadecanoylphosphatidylglycerol | cytosol | 3.1.3.27 | - | -
rxn10338_c0: anteisoheptadecanoyl-cardiolipin synthase | 2 Dianteisoheptadecanoylphosphatidylglycerol <-> Glycerol + Anteisoheptadecanoylcardiolipin (B. subtilis) | cytosol | - | ODOSP_RS16620 | -
rxn10336_c0: stearoyl-cardiolipin synthase | 2 Phosphatidylglycerol dioctadecanoyl <-> Glycerol + Stearoylcardiolipin (B. subtilis) | cytosol | - | ODOSP_RS16620 | -
rxn10337_c0: isoheptadecanoyl-cardiolipin synthase | 2 Diisoheptadecanoylphosphatidylglycerol <-> Glycerol + Isoheptadecanoylcardiolipin (B. subtilis) | cytosol | - | ODOSP_RS16620 | -
rxn10335_c0: myristoyl-cardiolipin synthase | 2 Phosphatidylglycerol ditetradecanoyl <-> Glycerol + Myristoylcardiolipin (B. subtilis) | cytosol | - | ODOSP_RS16620 | -
rxn10342_c0: isohexadecanoyl-cardiolipin synthase | 2 Diisohexadecanoylphosphatidylglycerol <-> Glycerol + Isohexadecanoylcardiolipin (B. subtilis) | cytosol | - | ODOSP_RS16620 | -
rxn10340_c0: isopentadecanoyl-cardiolipin synthase | 2 Diisopentadecanoylphosphatidylglycerol <-> Glycerol + Isopentadecanoylcardiolipin (B. subtilis) | cytosol | - | ODOSP_RS16620 | -
rxn10334_c0: palmitoyl-cardiolipin synthase | 2 Phosphatidylglycerol dihexadecanoyl <-> Glycerol + Palmitoylcardiolipin (B. subtilis) | cytosol | - | ODOSP_RS16620 | -
rxn10339_c0: isotetradecanoyl-cardiolipin synthase | 2 Diisotetradecanoylphosphatidylglycerol <-> Glycerol + Isotetradecanoylcardiolipin (B. subtilis) | cytosol | - | ODOSP_RS16620 | -
rxn10341_c0: anteisopentadecanoyl-cardiolipin synthase | 2 Dianteisopentadecanoylphosphatidylglycerol <-> Glycerol + Anteisopentadecanoylcardiolipin (B. subtilis) | cytosol | - | ODOSP_RS16620 | -
rxn05451_c0: 12-methyl-tetra-decanoyl-ACP:[acyl-carrier-protein] transferase | CoA + 2 H+ + 12-methyl-tetra-decanoyl-ACP <-> fa4coa + ACP | cytosol | 2.3.1.0 | ODOSP_RS17710 and ODOSP_RS15065 | -
rxn05455_c0: 12-methyl-tridecanoyl-ACP:[acyl-carrier-protein] transferase | CoA + 2 H+ + 12-methyl-tridecanoyl-ACP <-> fa1coa + ACP | cytosol | 2.3.1.0 | ODOSP_RS17710 and ODOSP_RS15065 | -
rxn05454_c0: 15-methyl-hexa-decanoyl-ACP:[acyl-carrier-protein] transferase | CoA + 2 H+ + 15-methyl-hexa-decanoyl-ACP <-> fa11coa + ACP | cytosol | 2.3.1.0 | ODOSP_RS17710 and ODOSP_RS15065 | -
rxn10214_c0: isoheptadecanoyl-1-acylglycerol-3-phosphate O-acyltransferase | fa11coa + 1-isoheptadecanoyl-sn-glycerol 3-phosphate -> CoA + H+ + 1,2-diisoheptadecanoyl-sn-glycerol 3-phosphate | cytosol | 2.3.1.51 | - | -
rxn10253_c0: isoheptadecanoyl-Diacylglycerol kinase | ATP + 1,2-Diisoheptadecanoyl-sn-glycerol <-> ADP + 1,2-diisoheptadecanoyl-sn-glycerol 3-phosphate | cytosol | 2.7.1.107 | ODOSP_RS07830 | -
rxn10220_c0: isoheptadecanoyl-phosphatidate cytidylyltransferase | CTP + 1,2-diisoheptadecanoyl-sn-glycerol 3-phosphate <-> PPi + H+ + CDP-1,2-diisoheptadecanoylglycerol | cytosol | 2.7.7.41 | ODOSP_RS02505 | -
rxn10226_c0: isoheptadecanoyl-CDPdiacylglycerol-serine O-phosphatidyltransferase | L-Serine + CDP-1,2-diisoheptadecanoylglycerol -> CMP + 2 H+ + Diisoheptadecanoylphosphatidylserine | cytosol | 2.7.8.8 | ODOSP_RS15725 | -
rxn10232_c0: isoheptadecanoyl-phosphatidylserine decarboxylase | 2 H+ + Diisoheptadecanoylphosphatidylserine <-> CO2 + Diisoheptadecanoylphosphatidylethanolamine | cytosol | 4.1.1.65 | ODOSP_RS02500 | -
rxn10259_c0: isoheptadecanoyl-CDPdiacylglycerol:sn-glycerol-3-phosphate 3-phosphatidyltransferase | Glycerol-3-phosphate + CDP-1,2-diisoheptadecanoylglycerol -> CMP + Diisoheptadecanoylphosphatidylglycerophosphate | cytosol | 2.7.8.5 | - | -
rxn10265_c0: isoheptadecanoyl-Phosphatidylglycerophosphate phosphohydrolase | H2O + Diisoheptadecanoylphosphatidylglycerophosphate -> Phosphate + H+ + Diisoheptadecanoylphosphatidylglycerol | cytosol | 3.1.3.27 | - | -
rxn10205_c0: isoheptadecanoyl-glycerol-3-phosphate O-acyltransferase | Glycerol-3-phosphate + fa11coa -> CoA + 1-isoheptadecanoyl-sn-glycerol 3-phosphate | cytosol | 2.3.1.15 | - | -
rxn05383_c0: 3-methylbutanoyl-CoA:[acyl-carrier-protein] transferase | Isovaleryl-CoA + ACP <-> CoA + H+ + isovaleryl-ACP | cytosol | 2.3.1.0 | ODOSP_RS17710 and ODOSP_RS15065 | -
rxn05384_c0: 3-methylbutanoyl-ACP:malonyl-[acyl-carrier-protein] C-acyltransferase (decarboxylating) | Malonyl-acyl-carrierprotein- + isovaleryl-ACP -> CO2 + ACP + 5-methyl-3-oxo-hexanoyl-ACP | cytosol | 2.3.1.0 | ODOSP_RS14945 and ODOSP_RS12660 and ODOSP_RS04440 and ODOSP_RS15095 and ODOSP_RS04845 | -
rxn05385_c0: 5-methyl-3-oxo-hexanoyl-ACP:NADP+ oxidoreductase | NADPH + H+ + 5-methyl-3-oxo-hexanoyl-ACP <-> NADP + 5-methyl-3-hydroxy-hexanoyl-ACP | cytosol | 1.1.1.0 | ODOSP_RS04830 and ODOSP_RS15075 and ODOSP_RS03320 | -
rxn05386_c0: 5-methyl-3-hydroxy-hexanoyl-ACP hydro-lyase | 5-methyl-3-hydroxy-hexanoyl-ACP -> H2O + 5-methyl-trans-hex-2-enoyl-ACP | cytosol | 4.2.1.0 | - | -
rxn05439_c0: 5-methyl-trans-hex-2-enoyl-ACP:NAD+ oxidoreductase (A-specific) | NADH + H+ + 5-methyl-trans-hex-2-enoyl-ACP -> NAD + 5-methyl-hexanoyl-ACP | cytosol | 1.3.1.0 | ODOSP_RS03790 | -
rxn05388_c0: 5-methyl-hexanoyl-ACP:malonyl-[acyl-carrier-protein] C-acyltransferase (decarboxylating) | Malonyl-acyl-carrierprotein- + 5-methyl-hexanoyl-ACP -> CO2 + ACP + 7-methyl-3-oxo-octanoyl-ACP | cytosol | 2.3.1.0 | ODOSP_RS14945 and ODOSP_RS12660 and ODOSP_RS04440 and ODOSP_RS15095 and ODOSP_RS04845 | -
rxn05389_c0: 7-methyl-3-oxo-octanoyl-ACP:NADP+ oxidoreductase | NADPH + H+ + 7-methyl-3-oxo-octanoyl-ACP <-> NADP + 7-methyl-3-hydroxy-octanoyl-ACP | cytosol | 1.1.1.0 | ODOSP_RS04830 and ODOSP_RS15075 and ODOSP_RS03320 | -
rxn05390_c0: 7-methyl-3-hydroxy-octanoyl-ACP hydro-lyase | 7-methyl-3-hydroxy-octanoyl-ACP -> H2O + 7-methyl-trans-oct-2-enoyl-ACP | cytosol | 4.2.1.0 | - | -
rxn05440_c0: 7-methyl-trans-oct-2-enoyl-ACP:NAD+ oxidoreductase (A-specific) | NADH + H+ + 7-methyl-trans-oct-2-enoyl-ACP -> NAD + 7-methyl-octanoyl-ACP | cytosol | 1.3.1.0 | ODOSP_RS03790 | -
rxn05392_c0: 7-methyl-octanoyl-ACP:malonyl-[acyl-carrier-protein] C-acyltransferase (decarboxylating) | Malonyl-acyl-carrierprotein- + 7-methyl-octanoyl-ACP -> CO2 + ACP + 9-methyl-3-oxo-decanoyl-ACP | cytosol | 2.3.1.0 | ODOSP_RS14945 and ODOSP_RS12660 and ODOSP_RS04440 and ODOSP_RS15095 and ODOSP_RS04845 | -
rxn05393_c0: 9-methyl-3-oxo-decanoyl-ACP:NADP+ oxidoreductase | NADPH + H+ + 9-methyl-3-oxo-decanoyl-ACP <-> NADP + 9-methyl-3-hydroxy-decanoyl-ACP | cytosol | 1.1.1.0 | ODOSP_RS04830 and ODOSP_RS15075 and ODOSP_RS03320 | -
rxn05394_c0: 9-methyl-3-hydroxy-decanoyl-ACP hydro-lyase | 9-methyl-3-hydroxy-decanoyl-ACP -> H2O + 9-methyl-trans-dec-2-enoyl-ACP | cytosol | 4.2.1.0 | - | -
rxn05441_c0: 9-methyl-trans-dec-2-enoyl-ACP:NAD+ oxidoreductase (A-specific) | NADH + H+ + 9-methyl-trans-dec-2-enoyl-ACP -> NAD + 9-methyl-decanoyl-ACP | cytosol | 1.3.1.0 | ODOSP_RS03790 | -
rxn05396_c0: 9-methyl-decanoyl-ACP:malonyl-[acyl-carrier-protein] C-acyltransferase (decarboxylating) | Malonyl-acyl-carrierprotein- + 9-methyl-decanoyl-ACP -> CO2 + ACP + 11-methyl-3-oxo-dodecanoyl-ACP | cytosol | 2.3.1.0 | ODOSP_RS14945 and ODOSP_RS12660 and ODOSP_RS04440 and ODOSP_RS15095 and ODOSP_RS04845 | -
rxn05397_c0: 11-methyl-3-oxo-dodecanoyl-ACP:NADP+ oxidoreductase | NADPH + H+ + 11-methyl-3-oxo-dodecanoyl-ACP <-> NADP + 11-methyl-3-hydroxy-dodecanoyl-ACP | cytosol | 1.1.1.0 | ODOSP_RS04830 and ODOSP_RS15075 and ODOSP_RS03320 | -
rxn05398_c0: 11-methyl-3-hydroxy-dodecanoyl-ACP hydro-lyase | 11-methyl-3-hydroxy-dodecanoyl-ACP -> H2O + 11-methyl-trans-dodec-2-enoyl-ACP | cytosol | 4.2.1.0 | - | -
rxn05442_c0: 11-methyl-trans-dodec-2-enoyl-ACP:NAD+ oxidoreductase (A-specific) | NADH + H+ + 11-methyl-trans-dodec-2-enoyl-ACP -> NAD + 11-methyl-dodecanoyl-ACP | cytosol | 1.3.1.0 | ODOSP_RS03790 | -
rxn05400_c0: 11-methyl-dodecanoyl-ACP:malonyl-[acyl-carrier-protein] C-acyltransferase (decarboxylating) | Malonyl-acyl-carrierprotein- + 11-methyl-dodecanoyl-ACP -> CO2 + ACP + 13-methyl-3-oxo-tetra-decanoyl-ACP | cytosol | 2.3.1.0 | ODOSP_RS14945 and ODOSP_RS12660 and ODOSP_RS04440 and ODOSP_RS15095 and ODOSP_RS04845 | -
rxn05401_c0: 13-methyl-3-oxo-tetra-decanoyl-ACP:NADP+ oxidoreductase | NADPH + H+ + 13-methyl-3-oxo-tetra-decanoyl-ACP <-> NADP + 13-methyl-3-hydroxy-tetra-decanoyl-ACP | cytosol | 1.1.1.0 | ODOSP_RS04830 and ODOSP_RS15075 and ODOSP_RS03320 | -
rxn05402_c0: 13-methyl-3-hydroxy-tetra-decanoyl-ACP hydro-lyase | 13-methyl-3-hydroxy-tetra-decanoyl-ACP -> H2O + 13-methyl-trans-tetra-dec-2-enoyl-ACP | cytosol | 4.2.1.0 | - | -
rxn05443_c0: 13-methyl-trans-tetra-dec-2-enoyl-ACP:NAD+ oxidoreductase (A-specific) | NADH + H+ + 13-methyl-trans-tetra-dec-2-enoyl-ACP -> NAD + 13-methyl-tetra-decanoyl-ACP | cytosol | 1.3.1.0 | ODOSP_RS03790 | -
rxn05404_c0: 13-methyl-tetra-decanoyl-ACP:malonyl-[acyl-carrier-protein] C-acyltransferase (decarboxylating) | Malonyl-acyl-carrierprotein- + 13-methyl-tetra-decanoyl-ACP -> CO2 + ACP + 15-methyl-3-oxo-hexa-decanoyl-ACP | cytosol | 2.3.1.0 | ODOSP_RS14945 and ODOSP_RS12660 and ODOSP_RS04440 and ODOSP_RS15095 and ODOSP_RS04845 | -
rxn05405_c0: 15-methyl-3-oxo-hexa-decanoyl-ACP:NADP+ oxidoreductase | NADPH + H+ + 15-methyl-3-oxo-hexa-decanoyl-ACP <-> NADP + 15-methyl-3-hydroxy-hexa-decanoyl-ACP | cytosol | 1.1.1.0 | ODOSP_RS04830 and ODOSP_RS15075 and ODOSP_RS03320 | -
rxn05406_c0: 15-methyl-3-hydroxy-hexa-decanoyl-ACP hydro-lyase | 15-methyl-3-hydroxy-hexa-decanoyl-ACP -> H2O + 15-methyl-trans-hexa-dec-2-enoyl-ACP | cytosol | 4.2.1.0 | - | -
rxn05444_c0: 15-methyl-trans-hexa-dec-2-enoyl-ACP:NAD+ oxidoreductase (A-specific) | NADH + H+ + 15-methyl-trans-hexa-dec-2-enoyl-ACP -> NAD + 15-methyl-hexa-decanoyl-ACP | cytosol | 1.3.1.0 | ODOSP_RS03790 | -
rxn05410_c0: 4-methyl-3-oxo-pentanoyl-ACP:NADP+ oxidoreductase | NADPH + H+ + 4-methyl-3-oxo-pentanoyl-ACP <-> NADP + 4-methyl-3-hydroxy-pentanoyl-ACP | cytosol | 1.1.1.0 | ODOSP_RS04830 and ODOSP_RS15075 and ODOSP_RS03320 | -
rxn05360_c0: 4-methyl-3-oxo-hexanoyl-ACP:NADP+ oxidoreductase | NADPH + H+ + 4-methyl-3-oxo-hexanoyl-ACP <-> NADP + 4-methyl-3-hydroxy-hexanoyl-ACP | cytosol | 1.1.1.0 | ODOSP_RS04830 and ODOSP_RS15075 and ODOSP_RS03320 | -
rxn05361_c0: 4-methyl-3-hydroxy-hexanoyl-ACP hydro-lyase | 4-methyl-3-hydroxy-hexanoyl-ACP -> H2O + 4-methyl-trans-hex-2-enoyl-ACP | cytosol | 4.2.1.0 | - | -
rxn05433_c0: 4-methyl-trans-hex-2-enoyl-ACP:NAD+ oxidoreductase (A-specific) | NADH + H+ + 4-methyl-trans-hex-2-enoyl-ACP -> NAD + 4-methyl-hexanoyl-ACP | cytosol | 1.3.1.0 | ODOSP_RS03790 | -
rxn05363_c0: 4-methyl-hexanoyl-ACP:malonyl-[acyl-carrier-protein] C-acyltransferase (decarboxylating) | Malonyl-acyl-carrierprotein- + 4-methyl-hexanoyl-ACP -> CO2 + ACP + 6-methyl-3-oxo-octanoyl-ACP | cytosol | 2.3.1.0 | ODOSP_RS14945 and ODOSP_RS12660 and ODOSP_RS04440 and ODOSP_RS15095 and ODOSP_RS04845 | -
rxn05364_c0: 6-methyl-3-oxo-octanoyl-ACP:NADP+ oxidoreductase | NADPH + H+ + 6-methyl-3-oxo-octanoyl-ACP <-> NADP + 6-methyl-3-hydroxy-octanoyl-ACP | cytosol | 1.1.1.0 | ODOSP_RS04830 and ODOSP_RS15075 and ODOSP_RS03320 | -
rxn05365_c0: 6-methyl-3-hydroxy-octanoyl-ACP hydro-lyase | 6-methyl-3-hydroxy-octanoyl-ACP -> H2O + 6-methyl-trans-oct-2-enoyl-ACP | cytosol | 4.2.1.0 | - | -
rxn05434_c0: 6-methyl-trans-oct-2-enoyl-ACP:NAD+ oxidoreductase (A-specific) | NADH + H+ + 6-methyl-trans-oct-2-enoyl-ACP -> NAD + 6-methyl-octanoyl-ACP | cytosol | 1.3.1.0 | ODOSP_RS03790 | -
rxn05367_c0: 6-methyl-octanoyl-ACP:malonyl-[acyl-carrier-protein] C-acyltransferase (decarboxylating) | Malonyl-acyl-carrierprotein- + 6-methyl-octanoyl-ACP -> CO2 + ACP + 8-methyl-3-oxo-decanoyl-ACP | cytosol | 2.3.1.0 | ODOSP_RS14945 and ODOSP_RS12660 and ODOSP_RS04440 and ODOSP_RS15095 and ODOSP_RS04845 | -
rxn05368_c0: 8-methyl-3-oxo-decanoyl-ACP:NADP+ oxidoreductase | NADPH + H+ + 8-methyl-3-oxo-decanoyl-ACP <-> NADP + 8-methyl-3-hydroxy-decanoyl-ACP | cytosol | 1.1.1.0 | ODOSP_RS04830 and ODOSP_RS15075 and ODOSP_RS03320 | -
rxn05369_c0: 8-methyl-3-hydroxy-decanoyl-ACP hydro-lyase | 8-methyl-3-hydroxy-decanoyl-ACP -> H2O + 8-methyl-trans-dec-2-enoyl-ACP | cytosol | 4.2.1.0 | - | -
rxn05435_c0: 8-methyl-trans-dec-2-enoyl-ACP:NAD+ oxidoreductase (A-specific) | NADH + H+ + 8-methyl-trans-dec-2-enoyl-ACP -> NAD + 8-methyl-decanoyl-ACP | cytosol | 1.3.1.0 | ODOSP_RS03790 | -
rxn05371_c0: 8-methyl-decanoyl-ACP:malonyl-[acyl-carrier-protein] C-acyltransferase (decarboxylating) | Malonyl-acyl-carrierprotein- + 8-methyl-decanoyl-ACP -> CO2 + ACP + 10-methyl-3-oxo-dodecanoyl-ACP | cytosol | 2.3.1.0 | ODOSP_RS14945 and ODOSP_RS12660 and ODOSP_RS04440 and ODOSP_RS15095 and ODOSP_RS04845 | -
rxn05372_c0: 10-methyl-3-oxo-dodecanoyl-ACP:NADP+ oxidoreductase | NADPH + H+ + 10-methyl-3-oxo-dodecanoyl-ACP <-> NADP + 10-methyl-3-hydroxy-dodecanoyl-ACP | cytosol | 1.1.1.0 | ODOSP_RS04830 and ODOSP_RS15075 and ODOSP_RS03320 | -
rxn05373_c0: 10-methyl-3-hydroxy-dodecanoyl-ACP hydro-lyase | 10-methyl-3-hydroxy-dodecanoyl-ACP -> H2O + 10-methyl-trans-dodec-2-enoyl-ACP | cytosol | 4.2.1.0 | - | -
rxn05436_c0: 10-methyl-trans-dodec-2-enoyl-ACP:NAD+ oxidoreductase (A-specific) | NADH + H+ + 10-methyl-trans-dodec-2-enoyl-ACP -> NAD + 10-methyl-dodecanoyl-ACP | cytosol | 1.3.1.0 | ODOSP_RS03790 | -
rxn05375_c0: 10-methyl-dodecanoyl-ACP:malonyl-[acyl-carrier-protein] C-acyltransferase (decarboxylating) | Malonyl-acyl-carrierprotein- + 10-methyl-dodecanoyl-ACP -> CO2 + ACP + 12-methyl-3-oxo-tetra-decanoyl-ACP | cytosol | 2.3.1.0 | ODOSP_RS14945 and ODOSP_RS12660 and ODOSP_RS04440 and ODOSP_RS15095 and ODOSP_RS04845 | -
rxn05376_c0: 12-methyl-3-oxo-tetra-decanoyl-ACP:NADP+ oxidoreductase | NADPH + H+ + 12-methyl-3-oxo-tetra-decanoyl-ACP <-> NADP + 12-methyl-3-hydroxy-tetra-decanoyl-ACP | cytosol | 1.1.1.0 | ODOSP_RS04830 and ODOSP_RS15075 and ODOSP_RS03320 | -
rxn05377_c0: 12-methyl-3-hydroxy-tetra-decanoyl-ACP hydro-lyase | 12-methyl-3-hydroxy-tetra-decanoyl-ACP -> H2O + 12-methyl-trans-tetra-dec-2-enoyl-ACP | cytosol | 4.2.1.0 | - | -
rxn05437_c0: 12-methyl-trans-tetra-dec-2-enoyl-ACP:NAD+ oxidoreductase (A-specific) | NADH + H+ + 12-methyl-trans-tetra-dec-2-enoyl-ACP -> NAD + 12-methyl-tetra-decanoyl-ACP | cytosol | 1.3.1.0 | ODOSP_RS03790 | -
rxn05379_c0: 12-methyl-tetra-decanoyl-ACP:malonyl-[acyl-carrier-protein] C-acyltransferase (decarboxylating) | Malonyl-acyl-carrierprotein- + 12-methyl-tetra-decanoyl-ACP -> CO2 + ACP + 14-methyl-3-oxo-hexa-decanoyl-ACP | cytosol | 2.3.1.0 | ODOSP_RS14945 and ODOSP_RS12660 and ODOSP_RS04440 and ODOSP_RS15095 and ODOSP_RS04845 | -
rxn05380_c0: 14-methyl-3-oxo-hexa-decanoyl-ACP:NADP+ oxidoreductase | NADPH + H+ + 14-methyl-3-oxo-hexa-decanoyl-ACP <-> NADP + 14-methyl-3-hydroxy-hexa-decanoyl-ACP | cytosol | 1.1.1.0 | ODOSP_RS04830 and ODOSP_RS15075 and ODOSP_RS03320 | -
rxn05381_c0: 14-methyl-3-hydroxy-hexa-decanoyl-ACP hydro-lyase | 14-methyl-3-hydroxy-hexa-decanoyl-ACP -> H2O + 14-methyl-trans-hexa-dec-2-enoyl-ACP | cytosol | 4.2.1.0 | - | -
rxn05438_c0: 14-methyl-trans-hexa-dec-2-enoyl-ACP:NAD+ oxidoreductase (A-specific) | NADH + H+ + 14-methyl-trans-hexa-dec-2-enoyl-ACP -> NAD + 14-methyl-hexa-decanoyl-ACP | cytosol | 1.3.1.0 | ODOSP_RS03790 | -
rxn10311_c0: anteisoheptadecanoyl-lipoteichoic acid synthesis (n=24), linked, N-acetylglucosamine substituted | 24 UDP-N-acetylglucosamine + Anteisoheptadecanoyllipoteichoic acid (n=24), linked, unsubstituted <-> 24 UDP + Anteisoheptadecanoyllipoteichoic acid (n=24), linked, N-acetyl-D-glucosamine | cytosol | 2.7.8.- | ODOSP_RS04655 | -
rxn13783_c0: DNA replication | -> DNA replication | cytosol | - | ODOSP_RS16675 and ODOSP_RS05295 and ODOSP_RS05945 and ODOSP_RS15605 and ODOSP_RS10045 and ODOSP_RS00005 and ODOSP_RS03505 and ODOSP_RS12735 and ODOSP_RS00970 and ODOSP_RS18260 and ODOSP_RS03785 and ODOSP_RS14370 and ODOSP_RS03235 and ODOSP_RS03815 and ODOSP_RS05190 and ODOSP_RS12525 and ODOSP_RS14930 and ODOSP_RS01780 and ODOSP_RS05300 and ODOSP_RS05625 and ODOSP_RS13065 | -
rxn12637_c0: aminopeptidase | H2O + gly-asp-L <-> Glycine + L-Aspartate | cytosol | 3.4.13.18 | (ODOSP_RS11645 and ODOSP_RS07260) or ODOSP_RS17355 or (ODOSP_RS02980 and ODOSP_RS04910) | -
rxn12846_c0: Gly-Phe aminopeptidase | H2O + Gly-Phe <-> Glycine + L-Phenylalanine | cytosol | 3.4.11.2 | (ODOSP_RS11645 and ODOSP_RS07260) or ODOSP_RS17355 or (ODOSP_RS02980 and ODOSP_RS04910) | -